model (C-CoMP-STC/GEM-mit1002): D-Glutamine and D-glutamate metabolism
Organism: an organism or community that the file does not name
3 reactions and 2 genes.
The model file names no subsystems; reactions are grouped by the subsystem or pathway that their identifiers have in BiGG, VMH, KEGG or MetaCyc, so a group may be only a fragment of its pathway.

1. UDP-N-acetylmuramate:L-alanine ligase (ADP-forming), EC 6.3.2.8
   ATP + L-Alanine + UDP-MurNAc => ADP + Phosphate + H+ + UDP-N-acetylmuramoyl-L-alanine  (cytosol)
   Genes: GCF_001077695.1_assembly_NZ_JXRW01000004.1_82_CDS

2. UDP-N-acetylmuramoyl-L-alanine:D-glutamate ligase(ADP-forming), EC 6.3.2.9
   ATP + D-Glutamate + UDP-N-acetylmuramoyl-L-alanine => ADP + Phosphate + H+ + UDP-N-acetylmuramoyl-L-alanyl-D-glutamate  (cytosol)
   Genes: GCF_001077695.1_assembly_NZ_JXRW01000004.1_79_CDS or GCF_001077695.1_assembly_NZ_JXRW01000004.1_79_CDS

3. glutamate racemase, EC 5.1.1.3
   L-Glutamate => D-Glutamate  (cytosol)

Genes: GCF_001077695.1_assembly_NZ_JXRW01000004.1_82_CDS, GCF_001077695.1_assembly_NZ_JXRW01000004.1_79_CDS